One subsystem of output_orthofinder_from_sf301 (PaulineGHG/aucomana), a genome-scale metabolic model of an organism or community that the file does not name: 3 reactions and 7 genes.

- ATP + acetate <=> ADP + acetyl phosphate in the cytosol. acetate kinase, encoded by ECIAI1_2371.
- phosphate + acetyl-CoA <=> acetyl phosphate + CoA in the cytosol. phosphotransacetylase, encoded by ECIAI1_2372.
- formate + acetyl-CoA <=> pyruvate + CoA in the cytosol. probable formate acetyltransferase 3, encoded by (ECIAI1_0943) or (ECIAI1_2696) or (ECIAI1_0862) or (ECIAI1_3263) or (ECIAI1_4159).

Subsystem: pyruvate fermentation to acetate IV